Reactions with no subsystem in Saccharomyces cerevisiae S288C (part 113 of 120)
Subsystem of modelSCE_hLF (edkerk/pcSecYeastSpecies), a genome-scale metabolic model of Saccharomyces cerevisiae S288C. It holds 21266 reactions and 874 genes.

20835. r_YOR293W_subunit_degradation
   136 H2O + 136 ATP + YOR293W_subunit => 136 H+ + 136 phosphate + 10 L-glutamate + 3 L-methionine + 3 L-alanine + 9 L-glutamine + 136 ADP + 3 L-aspartate + 4 L-glycine + 6 L-arginine + 5 L-asparagine + 3 L-serine + 3 L-histidine + 5 L-isoleucine + 5 L-proline + 7 L-threonine + L-tryptophan + 11 L-tyrosine + 9 L-leucine + 9 L-lysine + 3 L-phenylalanine + 7 L-valine  (cytoplasm)

20836. YOR312C folding into c
   YOR312C_peptide => YOR312C_folding  (cytoplasm)

20837. YOR312C Misfolding
   YOR312C_folding => YOR312C_misfolding  (cytoplasm)

20838. YOR312C Misfolding
   YOR312C_misfolding => YOR312C_subunit  (cytoplasm)

20839. r_YOR312C_subunit_degradation
   223 H2O + 223 ATP + YOR312C_subunit => 223 H+ + 223 phosphate + 10 L-glutamate + 5 L-methionine + 12 L-alanine + 7 L-glutamine + 223 ADP + 5 L-aspartate + 4 L-glycine + 16 L-arginine + 5 L-asparagine + 12 L-serine + 7 L-histidine + 10 L-isoleucine + 7 L-proline + 9 L-threonine + 2 L-tryptophan + 9 L-tyrosine + 9 L-leucine + 19 L-lysine + 10 L-phenylalanine + 15 L-valine  (cytoplasm)

20840. YOR362C folding into c
   YOR362C_peptide => YOR362C_folding  (cytoplasm)

20841. YOR362C Misfolding
   YOR362C_folding => YOR362C_misfolding  (cytoplasm)

20842. YOR362C Misfolding
   YOR362C_misfolding => YOR362C_subunit  (cytoplasm)

20843. r_YOR362C_subunit_degradation
   374 H2O + 374 ATP + YOR362C_subunit => 374 H+ + 374 phosphate + 22 L-glutamate + 4 L-methionine + 24 L-alanine + 10 L-glutamine + 374 ADP + 23 L-aspartate + 25 L-glycine + 9 L-arginine + 15 L-asparagine + 20 L-serine + 3 L-cysteine + 9 L-histidine + 16 L-isoleucine + 10 L-proline + 13 L-threonine + 2 L-tryptophan + 10 L-tyrosine + 21 L-leucine + 21 L-lysine + 10 L-phenylalanine + 22 L-valine  (cytoplasm)

20844. YOR369C folding into c
   YOR369C_peptide => YOR369C_folding  (cytoplasm)

20845. YOR369C Misfolding
   YOR369C_folding => YOR369C_misfolding  (cytoplasm)

20846. YOR369C Misfolding
   YOR369C_misfolding => YOR369C_subunit  (cytoplasm)

20847. r_YOR369C_subunit_degradation
   185 H2O + 185 ATP + YOR369C_subunit => 185 H+ + 185 phosphate + 18 L-glutamate + 4 L-methionine + 14 L-alanine + 5 L-glutamine + 185 ADP + 7 L-aspartate + 10 L-glycine + 6 L-arginine + 5 L-asparagine + 7 L-serine + 2 L-histidine + 6 L-isoleucine + 2 L-proline + 8 L-threonine + 2 L-tryptophan + 15 L-leucine + 9 L-lysine + L-phenylalanine + 23 L-valine  (cytoplasm)

20848. YPL012W folding into c
   YPL012W_peptide => YPL012W_folding  (cytoplasm)

20849. YPL012W Misfolding
   YPL012W_folding => YPL012W_misfolding  (cytoplasm)

20850. YPL012W Misfolding
   YPL012W_misfolding => YPL012W_subunit  (cytoplasm)

20851. r_YPL012W_subunit_degradation
   1596 H2O + 1596 ATP + YPL012W_subunit => 1596 H+ + 1596 phosphate + 84 L-glutamate + 25 L-methionine + 87 L-alanine + 43 L-glutamine + 1596 ADP + 70 L-aspartate + 47 L-glycine + 55 L-arginine + 67 L-asparagine + 117 L-serine + 15 L-cysteine + 19 L-histidine + 88 L-isoleucine + 46 L-proline + 69 L-threonine + 7 L-tryptophan + 31 L-tyrosine + 134 L-leucine + 95 L-lysine + 52 L-phenylalanine + 78 L-valine  (cytoplasm)

20852. YPL079W folding into c
   YPL079W_peptide => YPL079W_folding  (cytoplasm)

20853. YPL079W Misfolding
   YPL079W_folding => YPL079W_misfolding  (cytoplasm)

20854. YPL079W Misfolding
   YPL079W_misfolding => YPL079W_subunit  (cytoplasm)

20855. r_YPL079W_subunit_degradation
   208 H2O + 208 ATP + YPL079W_subunit => 208 H+ + 208 phosphate + 8 L-glutamate + 6 L-methionine + 11 L-alanine + 9 L-glutamine + 208 ADP + 3 L-aspartate + 12 L-glycine + 14 L-arginine + 7 L-asparagine + 9 L-serine + L-cysteine + 6 L-histidine + 9 L-isoleucine + 6 L-proline + 7 L-threonine + 8 L-tyrosine + 7 L-leucine + 17 L-lysine + 5 L-phenylalanine + 16 L-valine  (cytoplasm)

20856. YPL081W folding into c
   YPL081W_peptide => YPL081W_folding  (cytoplasm)

20857. YPL081W Misfolding
   YPL081W_folding => YPL081W_misfolding  (cytoplasm)

20858. YPL081W Misfolding
   YPL081W_misfolding => YPL081W_subunit  (cytoplasm)

20859. r_YPL081W_subunit_degradation
   256 H2O + 256 ATP + YPL081W_subunit => 256 H+ + 256 phosphate + 16 L-glutamate + 3 L-methionine + 21 L-alanine + 5 L-glutamine + 256 ADP + 12 L-aspartate + 10 L-glycine + 23 L-arginine + 4 L-asparagine + 12 L-serine + 4 L-histidine + 9 L-isoleucine + 9 L-proline + 7 L-threonine + 6 L-tyrosine + 20 L-leucine + 18 L-lysine + 7 L-phenylalanine + 12 L-valine  (cytoplasm)

20860. YPL090C folding into c
   YPL090C_peptide => YPL090C_folding  (cytoplasm)

20861. YPL090C Misfolding
   YPL090C_folding => YPL090C_misfolding  (cytoplasm)

20862. YPL090C Misfolding
   YPL090C_misfolding => YPL090C_subunit  (cytoplasm)

20863. r_YPL090C_subunit_degradation
   306 H2O + 306 ATP + YPL090C_subunit => 306 H+ + 306 phosphate + 17 L-glutamate + 3 L-methionine + 18 L-alanine + 12 L-glutamine + 306 ADP + 12 L-aspartate + 17 L-glycine + 28 L-arginine + 7 L-asparagine + 9 L-serine + L-cysteine + 2 L-histidine + 12 L-isoleucine + 9 L-proline + 10 L-threonine + 5 L-tyrosine + 20 L-leucine + 28 L-lysine + 9 L-phenylalanine + 18 L-valine  (cytoplasm)

20864. YPL131W folding into c
   YPL131W_peptide => YPL131W_folding  (cytoplasm)

20865. YPL131W Misfolding
   YPL131W_folding => YPL131W_misfolding  (cytoplasm)

20866. YPL131W Misfolding
   YPL131W_misfolding => YPL131W_subunit  (cytoplasm)

20867. r_YPL131W_subunit_degradation
   386 H2O + 386 ATP + YPL131W_subunit => 386 H+ + 386 phosphate + 27 L-glutamate + 3 L-methionine + 32 L-alanine + 12 L-glutamine + 386 ADP + 19 L-aspartate + 20 L-glycine + 22 L-arginine + 4 L-asparagine + 16 L-serine + L-cysteine + 6 L-histidine + 14 L-isoleucine + 10 L-proline + 21 L-threonine + 2 L-tryptophan + 17 L-tyrosine + 23 L-leucine + 22 L-lysine + 14 L-phenylalanine + 13 L-valine  (cytoplasm)

20868. YPL143W folding into c
   YPL143W_peptide => YPL143W_folding  (cytoplasm)

20869. YPL143W Misfolding
   YPL143W_folding => YPL143W_misfolding  (cytoplasm)

20870. YPL143W Misfolding
   YPL143W_misfolding => YPL143W_subunit  (cytoplasm)

20871. r_YPL143W_subunit_degradation
   139 H2O + 139 ATP + YPL143W_subunit => 139 H+ + 139 phosphate + 3 L-glutamate + 3 L-methionine + 8 L-alanine + 3 L-glutamine + 139 ADP + L-aspartate + 8 L-glycine + 11 L-arginine + 7 L-asparagine + 9 L-serine + 3 L-histidine + 6 L-isoleucine + 4 L-proline + 5 L-threonine + L-tryptophan + 6 L-tyrosine + 6 L-leucine + 9 L-lysine + 4 L-phenylalanine + 11 L-valine  (cytoplasm)

20872. YPL169C folding into c
   YPL169C_peptide => YPL169C_folding  (cytoplasm)

20873. YPL169C Misfolding
   YPL169C_folding => YPL169C_misfolding  (cytoplasm)

20874. YPL169C Misfolding
   YPL169C_misfolding => YPL169C_subunit  (cytoplasm)

20875. r_YPL169C_subunit_degradation
   778 H2O + 778 ATP + YPL169C_subunit => 778 H+ + 778 phosphate + 28 L-glutamate + 22 L-methionine + 35 L-alanine + 42 L-glutamine + 778 ADP + 21 L-aspartate + 26 L-glycine + 22 L-arginine + 53 L-asparagine + 59 L-serine + L-cysteine + 8 L-histidine + 34 L-isoleucine + 33 L-proline + 35 L-threonine + 7 L-tryptophan + 16 L-tyrosine + 58 L-leucine + 36 L-lysine + 28 L-phenylalanine + 36 L-valine  (cytoplasm)

20876. YPL198W folding into c
   YPL198W_peptide => YPL198W_folding  (cytoplasm)

20877. YPL198W Misfolding
   YPL198W_folding => YPL198W_misfolding  (cytoplasm)

20878. YPL198W Misfolding
   YPL198W_misfolding => YPL198W_subunit  (cytoplasm)

20879. r_YPL198W_subunit_degradation
   317 H2O + 317 ATP + YPL198W_subunit => 317 H+ + 317 phosphate + 16 L-glutamate + 3 L-methionine + 23 L-alanine + 12 L-glutamine + 317 ADP + 4 L-aspartate + 15 L-glycine + 15 L-arginine + 14 L-asparagine + 11 L-serine + 4 L-histidine + 22 L-isoleucine + 11 L-proline + 11 L-threonine + 2 L-tryptophan + 10 L-tyrosine + 20 L-leucine + 29 L-lysine + 10 L-phenylalanine + 13 L-valine  (cytoplasm)

20880. YPL211W folding into c
   YPL211W_peptide => YPL211W_folding  (cytoplasm)

20881. YPL211W Misfolding
   YPL211W_folding => YPL211W_misfolding  (cytoplasm)

20882. YPL211W Misfolding
   YPL211W_misfolding => YPL211W_subunit  (cytoplasm)

20883. r_YPL211W_subunit_degradation
   235 H2O + 235 ATP + YPL211W_subunit => 235 H+ + 235 phosphate + 10 L-glutamate + 7 L-methionine + 12 L-alanine + 4 L-glutamine + 235 ADP + 9 L-aspartate + 13 L-glycine + 9 L-arginine + 7 L-asparagine + 9 L-serine + L-cysteine + 7 L-histidine + 10 L-isoleucine + 8 L-proline + 11 L-threonine + L-tryptophan + 6 L-tyrosine + 17 L-leucine + 15 L-lysine + 10 L-phenylalanine + 16 L-valine  (cytoplasm)

20884. YPL217C folding into c
   YPL217C_peptide => YPL217C_folding  (cytoplasm)

20885. YPL217C Misfolding
   YPL217C_folding => YPL217C_misfolding  (cytoplasm)

20886. YPL217C Misfolding
   YPL217C_misfolding => YPL217C_subunit  (cytoplasm)

20887. r_YPL217C_subunit_degradation
   1537 H2O + 1537 ATP + YPL217C_subunit => 1537 H+ + 1537 phosphate + 118 L-glutamate + 34 L-methionine + 69 L-alanine + 41 L-glutamine + 1537 ADP + 88 L-aspartate + 75 L-glycine + 75 L-arginine + 51 L-asparagine + 62 L-serine + 6 L-cysteine + 23 L-histidine + 63 L-isoleucine + 54 L-proline + 66 L-threonine + 11 L-tryptophan + 29 L-tyrosine + 82 L-leucine + 123 L-lysine + 53 L-phenylalanine + 61 L-valine  (cytoplasm)

20888. YPL220W folding into c
   YPL220W_peptide => YPL220W_folding  (cytoplasm)

20889. YPL220W Misfolding
   YPL220W_folding => YPL220W_misfolding  (cytoplasm)

20890. YPL220W Misfolding
   YPL220W_misfolding => YPL220W_subunit  (cytoplasm)

20891. r_YPL220W_subunit_degradation
   282 H2O + 282 ATP + YPL220W_subunit => 282 H+ + 282 phosphate + 9 L-glutamate + 7 L-methionine + 9 L-alanine + 8 L-glutamine + 282 ADP + 12 L-aspartate + 10 L-glycine + 9 L-arginine + 14 L-asparagine + 19 L-serine + 4 L-cysteine + 2 L-histidine + 8 L-isoleucine + 9 L-proline + 6 L-threonine + L-tryptophan + 5 L-tyrosine + 25 L-leucine + 28 L-lysine + 10 L-phenylalanine + 23 L-valine  (cytoplasm)

20892. YPL249C_A folding into c
   YPL249C_A_peptide => YPL249C_A_folding  (cytoplasm)

20893. YPL249C_A Misfolding
   YPL249C_A_folding => YPL249C_A_misfolding  (cytoplasm)

20894. YPL249C_A Misfolding
   YPL249C_A_misfolding => YPL249C_A_subunit  (cytoplasm)

20895. r_YPL249C_A_subunit_degradation
   130 H2O + 130 ATP + YPL249C_A_subunit => 130 H+ + 130 phosphate + 5 L-glutamate + 4 L-methionine + 12 L-alanine + L-glutamine + 130 ADP + L-aspartate + 7 L-glycine + 12 L-arginine + 5 L-asparagine + 7 L-serine + L-histidine + 8 L-isoleucine + 3 L-proline + 5 L-threonine + 2 L-tyrosine + 6 L-leucine + 14 L-lysine + 2 L-phenylalanine + 6 L-valine  (cytoplasm)

20896. YPR016C folding into c
   YPR016C_peptide => YPR016C_folding  (cytoplasm)

20897. YPR016C Misfolding
   YPR016C_folding => YPR016C_misfolding  (cytoplasm)

20898. YPR016C Misfolding
   YPR016C_misfolding => YPR016C_subunit  (cytoplasm)

20899. r_YPR016C_subunit_degradation
   318 H2O + 318 ATP + YPR016C_subunit => 318 H+ + 318 phosphate + 18 L-glutamate + 4 L-methionine + 14 L-alanine + 13 L-glutamine + 318 ADP + 12 L-aspartate + 20 L-glycine + 13 L-arginine + 13 L-asparagine + 22 L-serine + 4 L-cysteine + 4 L-histidine + 16 L-isoleucine + 8 L-proline + 20 L-threonine + 6 L-tyrosine + 26 L-leucine + 2 L-lysine + 6 L-phenylalanine + 25 L-valine  (cytoplasm)

20900. YPR043W folding into c
   YPR043W_peptide => YPR043W_folding  (cytoplasm)

20901. YPR043W Misfolding
   YPR043W_folding => YPR043W_misfolding  (cytoplasm)

20902. YPR043W Misfolding
   YPR043W_misfolding => YPR043W_subunit  (cytoplasm)

20903. r_YPR043W_subunit_degradation
   119 H2O + 119 ATP + YPR043W_subunit => 119 H+ + 119 phosphate + 3 L-glutamate + 3 L-methionine + 11 L-alanine + 3 L-glutamine + 119 ADP + L-aspartate + 9 L-glycine + 10 L-arginine + 6 L-serine + 5 L-cysteine + L-histidine + 4 L-isoleucine + 9 L-threonine + L-tryptophan + 4 L-tyrosine + 3 L-leucine + 11 L-lysine + L-phenylalanine + 8 L-valine  (cytoplasm)

20904. YPR102C folding into c
   YPR102C_peptide => YPR102C_folding  (cytoplasm)

20905. YPR102C Misfolding
   YPR102C_folding => YPR102C_misfolding  (cytoplasm)

20906. YPR102C Misfolding
   YPR102C_misfolding => YPR102C_subunit  (cytoplasm)

20907. r_YPR102C_subunit_degradation
   226 H2O + 226 ATP + YPR102C_subunit => 226 H+ + 226 phosphate + 10 L-glutamate + 5 L-methionine + 9 L-alanine + 6 L-glutamine + 226 ADP + 11 L-aspartate + 15 L-glycine + 16 L-arginine + 7 L-asparagine + 10 L-serine + L-cysteine + 3 L-histidine + 10 L-isoleucine + 5 L-proline + 11 L-threonine + L-tryptophan + 5 L-tyrosine + 11 L-leucine + 17 L-lysine + 7 L-phenylalanine + 15 L-valine  (cytoplasm)

20908. YPR103W folding into c
   YPR103W_peptide => YPR103W_folding  (cytoplasm)

20909. YPR103W Misfolding
   YPR103W_folding => YPR103W_misfolding  (cytoplasm)

20910. YPR103W Misfolding
   YPR103W_misfolding => YPR103W_subunit  (cytoplasm)

20911. r_YPR103W_subunit_degradation
   373 H2O + 373 ATP + YPR103W_subunit => 373 H+ + 373 phosphate + 15 L-glutamate + 5 L-methionine + 25 L-alanine + 13 L-glutamine + 373 ADP + 17 L-aspartate + 27 L-glycine + 13 L-arginine + 12 L-asparagine + 22 L-serine + 5 L-cysteine + 7 L-histidine + 16 L-isoleucine + 8 L-proline + 16 L-threonine + 6 L-tryptophan + 12 L-tyrosine + 23 L-leucine + 14 L-lysine + 12 L-phenylalanine + 20 L-valine  (cytoplasm)

20912. YPR108W folding into c
   YPR108W_peptide => YPR108W_folding  (cytoplasm)

20913. YPR108W Misfolding
   YPR108W_folding => YPR108W_misfolding  (cytoplasm)

20914. YPR108W Misfolding
   YPR108W_misfolding => YPR108W_subunit  (cytoplasm)

20915. r_YPR108W_subunit_degradation
   557 H2O + 557 ATP + YPR108W_subunit => 557 H+ + 557 phosphate + 42 L-glutamate + 7 L-methionine + 32 L-alanine + 16 L-glutamine + 557 ADP + 24 L-aspartate + 18 L-glycine + 16 L-arginine + 23 L-asparagine + 33 L-serine + 5 L-cysteine + 4 L-histidine + 22 L-isoleucine + 8 L-proline + 21 L-threonine + 3 L-tryptophan + 26 L-tyrosine + 50 L-leucine + 38 L-lysine + 14 L-phenylalanine + 28 L-valine  (cytoplasm)

20916. YPR132W folding into c
   YPR132W_peptide => YPR132W_folding  (cytoplasm)

20917. YPR132W Misfolding
   YPR132W_folding => YPR132W_misfolding  (cytoplasm)

20918. YPR132W Misfolding
   YPR132W_misfolding => YPR132W_subunit  (cytoplasm)

20919. r_YPR132W_subunit_degradation
   188 H2O + 188 ATP + YPR132W_subunit => 188 H+ + 188 phosphate + 7 L-glutamate + 2 L-methionine + 9 L-alanine + 2 L-glutamine + 188 ADP + 4 L-aspartate + 16 L-glycine + 12 L-arginine + 10 L-asparagine + 10 L-serine + 2 L-cysteine + 2 L-histidine + 5 L-isoleucine + 6 L-proline + 2 L-threonine + 2 L-tryptophan + L-tyrosine + 13 L-leucine + 22 L-lysine + 6 L-phenylalanine + 13 L-valine  (cytoplasm)

20920. r_YAL025C_peptide_translation
   1230 H2O + 615 ATP + 615 GTP + 21 Ala-tRNA(Ala) + 20 Arg-tRNA(Arg) + 14 Asn-tRNA(Asn) + 22 Asp-tRNA(Asp) + 6 Cys-tRNA(Cys) + 14 Gln-tRNA(Gln) + 45 Glu-tRNA(Glu) + 11 Gly-tRNA(Gly) + 7 His-tRNA(His) + 10 Ile-tRNA(Ile) + 18 Leu-tRNA(Leu) + 32 Lys-tRNA(Lys) + 7 Met-tRNA(Met) + 5 Phe-tRNA(Phe) + 7 Pro-tRNA(Pro) + 23 Ser-tRNA(Ser) + 11 Thr-tRNA(Thr) + 6 Trp-tRNA(Trp) + 10 Tyr-tRNA(Tyr) + 18 Val-tRNA(Val) => 1230 H+ + 1230 phosphate + 615 ADP + 615 GDP + 21 tRNA(Ala) + 20 tRNA(Arg) + 14 tRNA(Asn) + 22 tRNA(Asp) + 6 tRNA(Cys) + 14 tRNA(Gln) + 45 tRNA(Glu) + 11 tRNA(Gly) + 7 tRNA(His) + 10 tRNA(Ile) + 18 tRNA(Leu) + 32 tRNA(Lys) + 7 tRNA(Met) + 5 tRNA(Phe) + 7 tRNA(Pro) + 23 tRNA(Ser) + 11 tRNA(Thr) + 6 tRNA(Trp) + 10 tRNA(Tyr) + 18 tRNA(Val) + YAL025C_peptide  (cytoplasm)

20921. r_YBL004W_peptide_translation
   9978 H2O + 4989 ATP + 4989 GTP + 115 Ala-tRNA(Ala) + 121 Arg-tRNA(Arg) + 138 Asn-tRNA(Asn) + 139 Asp-tRNA(Asp) + 19 Cys-tRNA(Cys) + 84 Gln-tRNA(Gln) + 173 Glu-tRNA(Glu) + 71 Gly-tRNA(Gly) + 55 His-tRNA(His) + 189 Ile-tRNA(Ile) + 331 Leu-tRNA(Leu) + 179 Lys-tRNA(Lys) + 53 Met-tRNA(Met) + 132 Phe-tRNA(Phe) + 70 Pro-tRNA(Pro) + 232 Ser-tRNA(Ser) + 137 Thr-tRNA(Thr) + 22 Trp-tRNA(Trp) + 92 Tyr-tRNA(Tyr) + 142 Val-tRNA(Val) => 9978 H+ + 9978 phosphate + 4989 ADP + 4989 GDP + 115 tRNA(Ala) + 121 tRNA(Arg) + 138 tRNA(Asn) + 139 tRNA(Asp) + 19 tRNA(Cys) + 84 tRNA(Gln) + 173 tRNA(Glu) + 71 tRNA(Gly) + 55 tRNA(His) + 189 tRNA(Ile) + 331 tRNA(Leu) + 179 tRNA(Lys) + 53 tRNA(Met) + 132 tRNA(Phe) + 70 tRNA(Pro) + 232 tRNA(Ser) + 137 tRNA(Thr) + 22 tRNA(Trp) + 92 tRNA(Tyr) + 142 tRNA(Val) + YBL004W_peptide  (cytoplasm)

20922. r_YBL027W_peptide_translation
   762 H2O + 381 ATP + 381 GTP + 26 Ala-tRNA(Ala) + 28 Arg-tRNA(Arg) + 8 Asn-tRNA(Asn) + 7 Asp-tRNA(Asp) + 7 Gln-tRNA(Gln) + 12 Glu-tRNA(Glu) + 9 Gly-tRNA(Gly) + 7 His-tRNA(His) + 7 Ile-tRNA(Ile) + 16 Leu-tRNA(Leu) + 23 Lys-tRNA(Lys) + 2 Met-tRNA(Met) + Phe-tRNA(Phe) + 2 Pro-tRNA(Pro) + 9 Ser-tRNA(Ser) + 6 Thr-tRNA(Thr) + 2 Trp-tRNA(Trp) + 4 Tyr-tRNA(Tyr) + 14 Val-tRNA(Val) => 762 H+ + 762 phosphate + 381 ADP + 381 GDP + 26 tRNA(Ala) + 28 tRNA(Arg) + 8 tRNA(Asn) + 7 tRNA(Asp) + 7 tRNA(Gln) + 12 tRNA(Glu) + 9 tRNA(Gly) + 7 tRNA(His) + 7 tRNA(Ile) + 16 tRNA(Leu) + 23 tRNA(Lys) + 2 tRNA(Met) + tRNA(Phe) + 2 tRNA(Pro) + 9 tRNA(Ser) + 6 tRNA(Thr) + 2 tRNA(Trp) + 4 tRNA(Tyr) + 14 tRNA(Val) + YBL027W_peptide  (cytoplasm)

20923. r_YBL041W_peptide_translation
   970 H2O + 485 ATP + 485 GTP + 19 Ala-tRNA(Ala) + 11 Arg-tRNA(Arg) + 15 Asn-tRNA(Asn) + 18 Asp-tRNA(Asp) + 2 Cys-tRNA(Cys) + 6 Gln-tRNA(Gln) + 15 Glu-tRNA(Glu) + 21 Gly-tRNA(Gly) + 6 His-tRNA(His) + 16 Ile-tRNA(Ile) + 15 Leu-tRNA(Leu) + 17 Lys-tRNA(Lys) + 4 Met-tRNA(Met) + 13 Phe-tRNA(Phe) + 8 Pro-tRNA(Pro) + 16 Ser-tRNA(Ser) + 10 Thr-tRNA(Thr) + Trp-tRNA(Trp) + 13 Tyr-tRNA(Tyr) + 16 Val-tRNA(Val) => 970 H+ + 970 phosphate + 485 ADP + 485 GDP + 19 tRNA(Ala) + 11 tRNA(Arg) + 15 tRNA(Asn) + 18 tRNA(Asp) + 2 tRNA(Cys) + 6 tRNA(Gln) + 15 tRNA(Glu) + 21 tRNA(Gly) + 6 tRNA(His) + 16 tRNA(Ile) + 15 tRNA(Leu) + 17 tRNA(Lys) + 4 tRNA(Met) + 13 tRNA(Phe) + 8 tRNA(Pro) + 16 tRNA(Ser) + 10 tRNA(Thr) + tRNA(Trp) + 13 tRNA(Tyr) + 16 tRNA(Val) + YBL041W_peptide  (cytoplasm)

20924. r_YBL072C_peptide_translation
   806 H2O + 403 ATP + 403 GTP + 23 Ala-tRNA(Ala) + 22 Arg-tRNA(Arg) + 8 Asn-tRNA(Asn) + 3 Asp-tRNA(Asp) + 2 Cys-tRNA(Cys) + 7 Gln-tRNA(Gln) + 14 Glu-tRNA(Glu) + 16 Gly-tRNA(Gly) + 4 His-tRNA(His) + 11 Ile-tRNA(Ile) + 10 Leu-tRNA(Leu) + 22 Lys-tRNA(Lys) + 2 Met-tRNA(Met) + 7 Phe-tRNA(Phe) + 4 Pro-tRNA(Pro) + 17 Ser-tRNA(Ser) + 12 Thr-tRNA(Thr) + 3 Trp-tRNA(Trp) + 6 Tyr-tRNA(Tyr) + 8 Val-tRNA(Val) => 806 H+ + 806 phosphate + 403 ADP + 403 GDP + 23 tRNA(Ala) + 22 tRNA(Arg) + 8 tRNA(Asn) + 3 tRNA(Asp) + 2 tRNA(Cys) + 7 tRNA(Gln) + 14 tRNA(Glu) + 16 tRNA(Gly) + 4 tRNA(His) + 11 tRNA(Ile) + 10 tRNA(Leu) + 22 tRNA(Lys) + 2 tRNA(Met) + 7 tRNA(Phe) + 4 tRNA(Pro) + 17 tRNA(Ser) + 12 tRNA(Thr) + 3 tRNA(Trp) + 6 tRNA(Tyr) + 8 tRNA(Val) + YBL072C_peptide  (cytoplasm)

20925. r_YBL087C_peptide_translation
   554 H2O + 277 ATP + 277 GTP + 15 Ala-tRNA(Ala) + 10 Arg-tRNA(Arg) + 8 Asn-tRNA(Asn) + 5 Asp-tRNA(Asp) + 2 Cys-tRNA(Cys) + 2 Gln-tRNA(Gln) + 4 Glu-tRNA(Glu) + 17 Gly-tRNA(Gly) + 7 Ile-tRNA(Ile) + 9 Leu-tRNA(Leu) + 11 Lys-tRNA(Lys) + 7 Met-tRNA(Met) + 3 Phe-tRNA(Phe) + 7 Pro-tRNA(Pro) + 10 Ser-tRNA(Ser) + 3 Thr-tRNA(Thr) + 2 Trp-tRNA(Trp) + 2 Tyr-tRNA(Tyr) + 14 Val-tRNA(Val) => 554 H+ + 554 phosphate + 277 ADP + 277 GDP + 15 tRNA(Ala) + 10 tRNA(Arg) + 8 tRNA(Asn) + 5 tRNA(Asp) + 2 tRNA(Cys) + 2 tRNA(Gln) + 4 tRNA(Glu) + 17 tRNA(Gly) + 7 tRNA(Ile) + 9 tRNA(Leu) + 11 tRNA(Lys) + 7 tRNA(Met) + 3 tRNA(Phe) + 7 tRNA(Pro) + 10 tRNA(Ser) + 3 tRNA(Thr) + 2 tRNA(Trp) + 2 tRNA(Tyr) + 14 tRNA(Val) + YBL087C_peptide  (cytoplasm)

20926. r_YBL092W_peptide_translation
   526 H2O + 263 ATP + 263 GTP + 12 Ala-tRNA(Ala) + 11 Arg-tRNA(Arg) + 7 Asn-tRNA(Asn) + 3 Asp-tRNA(Asp) + 2 Gln-tRNA(Gln) + 4 Glu-tRNA(Glu) + 7 Gly-tRNA(Gly) + 8 His-tRNA(His) + 8 Ile-tRNA(Ile) + 9 Leu-tRNA(Leu) + 19 Lys-tRNA(Lys) + 3 Met-tRNA(Met) + 4 Phe-tRNA(Phe) + 5 Pro-tRNA(Pro) + 8 Ser-tRNA(Ser) + 8 Thr-tRNA(Thr) + Trp-tRNA(Trp) + 3 Tyr-tRNA(Tyr) + 9 Val-tRNA(Val) => 526 H+ + 526 phosphate + 263 ADP + 263 GDP + 12 tRNA(Ala) + 11 tRNA(Arg) + 7 tRNA(Asn) + 3 tRNA(Asp) + 2 tRNA(Gln) + 4 tRNA(Glu) + 7 tRNA(Gly) + 8 tRNA(His) + 8 tRNA(Ile) + 9 tRNA(Leu) + 19 tRNA(Lys) + 3 tRNA(Met) + 4 tRNA(Phe) + 5 tRNA(Pro) + 8 tRNA(Ser) + 8 tRNA(Thr) + tRNA(Trp) + 3 tRNA(Tyr) + 9 tRNA(Val) + YBL092W_peptide  (cytoplasm)

20927. r_YBR031W_peptide_translation
   1454 H2O + 727 ATP + 727 GTP + 45 Ala-tRNA(Ala) + 25 Arg-tRNA(Arg) + 16 Asn-tRNA(Asn) + 7 Asp-tRNA(Asp) + Cys-tRNA(Cys) + 12 Gln-tRNA(Gln) + 16 Glu-tRNA(Glu) + 28 Gly-tRNA(Gly) + 10 His-tRNA(His) + 15 Ile-tRNA(Ile) + 28 Leu-tRNA(Leu) + 32 Lys-tRNA(Lys) + 4 Met-tRNA(Met) + 8 Phe-tRNA(Phe) + 17 Pro-tRNA(Pro) + 25 Ser-tRNA(Ser) + 28 Thr-tRNA(Thr) + 6 Trp-tRNA(Trp) + 6 Tyr-tRNA(Tyr) + 34 Val-tRNA(Val) => 1454 H+ + 1454 phosphate + 727 ADP + 727 GDP + 45 tRNA(Ala) + 25 tRNA(Arg) + 16 tRNA(Asn) + 7 tRNA(Asp) + tRNA(Cys) + 12 tRNA(Gln) + 16 tRNA(Glu) + 28 tRNA(Gly) + 10 tRNA(His) + 15 tRNA(Ile) + 28 tRNA(Leu) + 32 tRNA(Lys) + 4 tRNA(Met) + 8 tRNA(Phe) + 17 tRNA(Pro) + 25 tRNA(Ser) + 28 tRNA(Thr) + 6 tRNA(Trp) + 6 tRNA(Tyr) + 34 tRNA(Val) + YBR031W_peptide  (cytoplasm)

20928. r_YBR048W_peptide_translation
   630 H2O + 315 ATP + 315 GTP + 10 Ala-tRNA(Ala) + 12 Arg-tRNA(Arg) + 7 Asn-tRNA(Asn) + 2 Asp-tRNA(Asp) + 2 Cys-tRNA(Cys) + 6 Gln-tRNA(Gln) + 4 Glu-tRNA(Glu) + 9 Gly-tRNA(Gly) + 5 His-tRNA(His) + 10 Ile-tRNA(Ile) + 5 Leu-tRNA(Leu) + 20 Lys-tRNA(Lys) + 3 Met-tRNA(Met) + 8 Phe-tRNA(Phe) + 8 Pro-tRNA(Pro) + 9 Ser-tRNA(Ser) + 13 Thr-tRNA(Thr) + Trp-tRNA(Trp) + 6 Tyr-tRNA(Tyr) + 17 Val-tRNA(Val) => 630 H+ + 630 phosphate + 315 ADP + 315 GDP + 10 tRNA(Ala) + 12 tRNA(Arg) + 7 tRNA(Asn) + 2 tRNA(Asp) + 2 tRNA(Cys) + 6 tRNA(Gln) + 4 tRNA(Glu) + 9 tRNA(Gly) + 5 tRNA(His) + 10 tRNA(Ile) + 5 tRNA(Leu) + 20 tRNA(Lys) + 3 tRNA(Met) + 8 tRNA(Phe) + 8 tRNA(Pro) + 9 tRNA(Ser) + 13 tRNA(Thr) + tRNA(Trp) + 6 tRNA(Tyr) + 17 tRNA(Val) + YBR048W_peptide  (cytoplasm)

20929. r_YBR082C_peptide_translation
   598 H2O + 299 ATP + 299 GTP + 12 Ala-tRNA(Ala) + 4 Arg-tRNA(Arg) + 5 Asn-tRNA(Asn) + 12 Asp-tRNA(Asp) + 3 Cys-tRNA(Cys) + 2 Gln-tRNA(Gln) + 5 Glu-tRNA(Glu) + 6 Gly-tRNA(Gly) + 4 His-tRNA(His) + 11 Ile-tRNA(Ile) + 13 Leu-tRNA(Leu) + 11 Lys-tRNA(Lys) + 3 Met-tRNA(Met) + 5 Phe-tRNA(Phe) + 15 Pro-tRNA(Pro) + 14 Ser-tRNA(Ser) + 9 Thr-tRNA(Thr) + 3 Trp-tRNA(Trp) + 7 Tyr-tRNA(Tyr) + 5 Val-tRNA(Val) => 598 H+ + 598 phosphate + 299 ADP + 299 GDP + 12 tRNA(Ala) + 4 tRNA(Arg) + 5 tRNA(Asn) + 12 tRNA(Asp) + 3 tRNA(Cys) + 2 tRNA(Gln) + 5 tRNA(Glu) + 6 tRNA(Gly) + 4 tRNA(His) + 11 tRNA(Ile) + 13 tRNA(Leu) + 11 tRNA(Lys) + 3 tRNA(Met) + 5 tRNA(Phe) + 15 tRNA(Pro) + 14 tRNA(Ser) + 9 tRNA(Thr) + 3 tRNA(Trp) + 7 tRNA(Tyr) + 5 tRNA(Val) + YBR082C_peptide  (cytoplasm)

20930. r_YBR084C_A_peptide_translation
   762 H2O + 381 ATP + 381 GTP + 26 Ala-tRNA(Ala) + 28 Arg-tRNA(Arg) + 8 Asn-tRNA(Asn) + 7 Asp-tRNA(Asp) + 7 Gln-tRNA(Gln) + 12 Glu-tRNA(Glu) + 9 Gly-tRNA(Gly) + 7 His-tRNA(His) + 7 Ile-tRNA(Ile) + 16 Leu-tRNA(Leu) + 23 Lys-tRNA(Lys) + 2 Met-tRNA(Met) + Phe-tRNA(Phe) + 2 Pro-tRNA(Pro) + 9 Ser-tRNA(Ser) + 6 Thr-tRNA(Thr) + 2 Trp-tRNA(Trp) + 4 Tyr-tRNA(Tyr) + 14 Val-tRNA(Val) => 762 H+ + 762 phosphate + 381 ADP + 381 GDP + 26 tRNA(Ala) + 28 tRNA(Arg) + 8 tRNA(Asn) + 7 tRNA(Asp) + 7 tRNA(Gln) + 12 tRNA(Glu) + 9 tRNA(Gly) + 7 tRNA(His) + 7 tRNA(Ile) + 16 tRNA(Leu) + 23 tRNA(Lys) + 2 tRNA(Met) + tRNA(Phe) + 2 tRNA(Pro) + 9 tRNA(Ser) + 6 tRNA(Thr) + 2 tRNA(Trp) + 4 tRNA(Tyr) + 14 tRNA(Val) + YBR084C_A_peptide  (cytoplasm)

20931. r_YBR142W_peptide_translation
   3098 H2O + 1549 ATP + 1549 GTP + 31 Ala-tRNA(Ala) + 35 Arg-tRNA(Arg) + 47 Asn-tRNA(Asn) + 60 Asp-tRNA(Asp) + 5 Cys-tRNA(Cys) + 32 Gln-tRNA(Gln) + 51 Glu-tRNA(Glu) + 36 Gly-tRNA(Gly) + 15 His-tRNA(His) + 57 Ile-tRNA(Ile) + 81 Leu-tRNA(Leu) + 81 Lys-tRNA(Lys) + 12 Met-tRNA(Met) + 23 Phe-tRNA(Phe) + 30 Pro-tRNA(Pro) + 74 Ser-tRNA(Ser) + 42 Thr-tRNA(Thr) + 5 Trp-tRNA(Trp) + 12 Tyr-tRNA(Tyr) + 45 Val-tRNA(Val) => 3098 H+ + 3098 phosphate + 1549 ADP + 1549 GDP + 31 tRNA(Ala) + 35 tRNA(Arg) + 47 tRNA(Asn) + 60 tRNA(Asp) + 5 tRNA(Cys) + 32 tRNA(Gln) + 51 tRNA(Glu) + 36 tRNA(Gly) + 15 tRNA(His) + 57 tRNA(Ile) + 81 tRNA(Leu) + 81 tRNA(Lys) + 12 tRNA(Met) + 23 tRNA(Phe) + 30 tRNA(Pro) + 74 tRNA(Ser) + 42 tRNA(Thr) + 5 tRNA(Trp) + 12 tRNA(Tyr) + 45 tRNA(Val) + YBR142W_peptide  (cytoplasm)

20932. r_YBR181C_peptide_translation
   950 H2O + 475 ATP + 475 GTP + 18 Ala-tRNA(Ala) + 28 Arg-tRNA(Arg) + 7 Asn-tRNA(Asn) + 12 Asp-tRNA(Asp) + Cys-tRNA(Cys) + 12 Gln-tRNA(Gln) + 17 Glu-tRNA(Glu) + 17 Gly-tRNA(Gly) + 2 His-tRNA(His) + 12 Ile-tRNA(Ile) + 20 Leu-tRNA(Leu) + 28 Lys-tRNA(Lys) + 3 Met-tRNA(Met) + 9 Phe-tRNA(Phe) + 9 Pro-tRNA(Pro) + 9 Ser-tRNA(Ser) + 10 Thr-tRNA(Thr) + 5 Tyr-tRNA(Tyr) + 18 Val-tRNA(Val) => 950 H+ + 950 phosphate + 475 ADP + 475 GDP + 18 tRNA(Ala) + 28 tRNA(Arg) + 7 tRNA(Asn) + 12 tRNA(Asp) + tRNA(Cys) + 12 tRNA(Gln) + 17 tRNA(Glu) + 17 tRNA(Gly) + 2 tRNA(His) + 12 tRNA(Ile) + 20 tRNA(Leu) + 28 tRNA(Lys) + 3 tRNA(Met) + 9 tRNA(Phe) + 9 tRNA(Pro) + 9 tRNA(Ser) + 10 tRNA(Thr) + 5 tRNA(Tyr) + 18 tRNA(Val) + YBR181C_peptide  (cytoplasm)

20933. r_YBR189W_peptide_translation
   786 H2O + 393 ATP + 393 GTP + 20 Ala-tRNA(Ala) + 24 Arg-tRNA(Arg) + 4 Asn-tRNA(Asn) + 10 Asp-tRNA(Asp) + 5 Gln-tRNA(Gln) + 17 Glu-tRNA(Glu) + 10 Gly-tRNA(Gly) + 4 His-tRNA(His) + 9 Ile-tRNA(Ile) + 20 Leu-tRNA(Leu) + 17 Lys-tRNA(Lys) + 3 Met-tRNA(Met) + 7 Phe-tRNA(Phe) + 9 Pro-tRNA(Pro) + 12 Ser-tRNA(Ser) + 7 Thr-tRNA(Thr) + 6 Tyr-tRNA(Tyr) + 12 Val-tRNA(Val) => 786 H+ + 786 phosphate + 393 ADP + 393 GDP + 20 tRNA(Ala) + 24 tRNA(Arg) + 4 tRNA(Asn) + 10 tRNA(Asp) + 5 tRNA(Gln) + 17 tRNA(Glu) + 10 tRNA(Gly) + 4 tRNA(His) + 9 tRNA(Ile) + 20 tRNA(Leu) + 17 tRNA(Lys) + 3 tRNA(Met) + 7 tRNA(Phe) + 9 tRNA(Pro) + 12 tRNA(Ser) + 7 tRNA(Thr) + 6 tRNA(Tyr) + 12 tRNA(Val) + YBR189W_peptide  (cytoplasm)

20934. r_YBR191W_peptide_translation
   646 H2O + 323 ATP + 323 GTP + 11 Ala-tRNA(Ala) + 14 Arg-tRNA(Arg) + 7 Asn-tRNA(Asn) + 3 Asp-tRNA(Asp) + Cys-tRNA(Cys) + 9 Gln-tRNA(Gln) + 8 Glu-tRNA(Glu) + 12 Gly-tRNA(Gly) + 6 His-tRNA(His) + 8 Ile-tRNA(Ile) + 8 Leu-tRNA(Leu) + 17 Lys-tRNA(Lys) + 5 Met-tRNA(Met) + 5 Phe-tRNA(Phe) + 6 Pro-tRNA(Pro) + 9 Ser-tRNA(Ser) + 7 Thr-tRNA(Thr) + 8 Tyr-tRNA(Tyr) + 17 Val-tRNA(Val) => 646 H+ + 646 phosphate + 323 ADP + 323 GDP + 11 tRNA(Ala) + 14 tRNA(Arg) + 7 tRNA(Asn) + 3 tRNA(Asp) + tRNA(Cys) + 9 tRNA(Gln) + 8 tRNA(Glu) + 12 tRNA(Gly) + 6 tRNA(His) + 8 tRNA(Ile) + 8 tRNA(Leu) + 17 tRNA(Lys) + 5 tRNA(Met) + 5 tRNA(Phe) + 6 tRNA(Pro) + 9 tRNA(Ser) + 7 tRNA(Thr) + 8 tRNA(Tyr) + 17 tRNA(Val) + YBR191W_peptide  (cytoplasm)

20935. r_YBR247C_peptide_translation
   1938 H2O + 969 ATP + 969 GTP + 39 Ala-tRNA(Ala) + 24 Arg-tRNA(Arg) + 21 Asn-tRNA(Asn) + 42 Asp-tRNA(Asp) + 2 Cys-tRNA(Cys) + 19 Gln-tRNA(Gln) + 49 Glu-tRNA(Glu) + 20 Gly-tRNA(Gly) + 9 His-tRNA(His) + 27 Ile-tRNA(Ile) + 43 Leu-tRNA(Leu) + 38 Lys-tRNA(Lys) + 8 Met-tRNA(Met) + 23 Phe-tRNA(Phe) + 18 Pro-tRNA(Pro) + 34 Ser-tRNA(Ser) + 22 Thr-tRNA(Thr) + 4 Trp-tRNA(Trp) + 17 Tyr-tRNA(Tyr) + 25 Val-tRNA(Val) => 1938 H+ + 1938 phosphate + 969 ADP + 969 GDP + 39 tRNA(Ala) + 24 tRNA(Arg) + 21 tRNA(Asn) + 42 tRNA(Asp) + 2 tRNA(Cys) + 19 tRNA(Gln) + 49 tRNA(Glu) + 20 tRNA(Gly) + 9 tRNA(His) + 27 tRNA(Ile) + 43 tRNA(Leu) + 38 tRNA(Lys) + 8 tRNA(Met) + 23 tRNA(Phe) + 18 tRNA(Pro) + 34 tRNA(Ser) + 22 tRNA(Thr) + 4 tRNA(Trp) + 17 tRNA(Tyr) + 25 tRNA(Val) + YBR247C_peptide  (cytoplasm)

20936. r_YBR267W_peptide_translation
   1578 H2O + 789 ATP + 789 GTP + 19 Ala-tRNA(Ala) + 23 Arg-tRNA(Arg) + 19 Asn-tRNA(Asn) + 24 Asp-tRNA(Asp) + 7 Cys-tRNA(Cys) + 23 Gln-tRNA(Gln) + 46 Glu-tRNA(Glu) + 15 Gly-tRNA(Gly) + 11 His-tRNA(His) + 13 Ile-tRNA(Ile) + 35 Leu-tRNA(Leu) + 38 Lys-tRNA(Lys) + 10 Met-tRNA(Met) + 14 Phe-tRNA(Phe) + 15 Pro-tRNA(Pro) + 27 Ser-tRNA(Ser) + 19 Thr-tRNA(Thr) + 3 Trp-tRNA(Trp) + 14 Tyr-tRNA(Tyr) + 19 Val-tRNA(Val) => 1578 H+ + 1578 phosphate + 789 ADP + 789 GDP + 19 tRNA(Ala) + 23 tRNA(Arg) + 19 tRNA(Asn) + 24 tRNA(Asp) + 7 tRNA(Cys) + 23 tRNA(Gln) + 46 tRNA(Glu) + 15 tRNA(Gly) + 11 tRNA(His) + 13 tRNA(Ile) + 35 tRNA(Leu) + 38 tRNA(Lys) + 10 tRNA(Met) + 14 tRNA(Phe) + 15 tRNA(Pro) + 27 tRNA(Ser) + 19 tRNA(Thr) + 3 tRNA(Trp) + 14 tRNA(Tyr) + 19 tRNA(Val) + YBR267W_peptide  (cytoplasm)

20937. r_YCL031C_peptide_translation
   1194 H2O + 597 ATP + 597 GTP + 16 Ala-tRNA(Ala) + 10 Arg-tRNA(Arg) + 22 Asn-tRNA(Asn) + 18 Asp-tRNA(Asp) + 3 Cys-tRNA(Cys) + 11 Gln-tRNA(Gln) + 21 Glu-tRNA(Glu) + 7 Gly-tRNA(Gly) + 11 His-tRNA(His) + 15 Ile-tRNA(Ile) + 28 Leu-tRNA(Leu) + 35 Lys-tRNA(Lys) + 8 Met-tRNA(Met) + 18 Phe-tRNA(Phe) + 11 Pro-tRNA(Pro) + 23 Ser-tRNA(Ser) + 14 Thr-tRNA(Thr) + 2 Trp-tRNA(Trp) + 9 Tyr-tRNA(Tyr) + 16 Val-tRNA(Val) => 1194 H+ + 1194 phosphate + 597 ADP + 597 GDP + 16 tRNA(Ala) + 10 tRNA(Arg) + 22 tRNA(Asn) + 18 tRNA(Asp) + 3 tRNA(Cys) + 11 tRNA(Gln) + 21 tRNA(Glu) + 7 tRNA(Gly) + 11 tRNA(His) + 15 tRNA(Ile) + 28 tRNA(Leu) + 35 tRNA(Lys) + 8 tRNA(Met) + 18 tRNA(Phe) + 11 tRNA(Pro) + 23 tRNA(Ser) + 14 tRNA(Thr) + 2 tRNA(Trp) + 9 tRNA(Tyr) + 16 tRNA(Val) + YCL031C_peptide  (cytoplasm)

20938. r_YCL054W_peptide_translation
   3370 H2O + 1685 ATP + 1685 GTP + 53 Ala-tRNA(Ala) + 46 Arg-tRNA(Arg) + 43 Asn-tRNA(Asn) + 73 Asp-tRNA(Asp) + 6 Cys-tRNA(Cys) + 29 Gln-tRNA(Gln) + 82 Glu-tRNA(Glu) + 43 Gly-tRNA(Gly) + 13 His-tRNA(His) + 52 Ile-tRNA(Ile) + 61 Leu-tRNA(Leu) + 112 Lys-tRNA(Lys) + 26 Met-tRNA(Met) + 26 Phe-tRNA(Phe) + 25 Pro-tRNA(Pro) + 46 Ser-tRNA(Ser) + 37 Thr-tRNA(Thr) + 8 Trp-tRNA(Trp) + 17 Tyr-tRNA(Tyr) + 44 Val-tRNA(Val) => 3370 H+ + 3370 phosphate + 1685 ADP + 1685 GDP + 53 tRNA(Ala) + 46 tRNA(Arg) + 43 tRNA(Asn) + 73 tRNA(Asp) + 6 tRNA(Cys) + 29 tRNA(Gln) + 82 tRNA(Glu) + 43 tRNA(Gly) + 13 tRNA(His) + 52 tRNA(Ile) + 61 tRNA(Leu) + 112 tRNA(Lys) + 26 tRNA(Met) + 26 tRNA(Phe) + 25 tRNA(Pro) + 46 tRNA(Ser) + 37 tRNA(Thr) + 8 tRNA(Trp) + 17 tRNA(Tyr) + 44 tRNA(Val) + YCL054W_peptide  (cytoplasm)

20939. r_YCL059C_peptide_translation
   1270 H2O + 635 ATP + 635 GTP + 18 Ala-tRNA(Ala) + 23 Arg-tRNA(Arg) + 16 Asn-tRNA(Asn) + 18 Asp-tRNA(Asp) + 4 Cys-tRNA(Cys) + 11 Gln-tRNA(Gln) + 31 Glu-tRNA(Glu) + 9 Gly-tRNA(Gly) + 4 His-tRNA(His) + 19 Ile-tRNA(Ile) + 25 Leu-tRNA(Leu) + 40 Lys-tRNA(Lys) + 11 Met-tRNA(Met) + 13 Phe-tRNA(Phe) + 18 Pro-tRNA(Pro) + 11 Ser-tRNA(Ser) + 14 Thr-tRNA(Thr) + 4 Trp-tRNA(Trp) + 8 Tyr-tRNA(Tyr) + 20 Val-tRNA(Val) => 1270 H+ + 1270 phosphate + 635 ADP + 635 GDP + 18 tRNA(Ala) + 23 tRNA(Arg) + 16 tRNA(Asn) + 18 tRNA(Asp) + 4 tRNA(Cys) + 11 tRNA(Gln) + 31 tRNA(Glu) + 9 tRNA(Gly) + 4 tRNA(His) + 19 tRNA(Ile) + 25 tRNA(Leu) + 40 tRNA(Lys) + 11 tRNA(Met) + 13 tRNA(Phe) + 18 tRNA(Pro) + 11 tRNA(Ser) + 14 tRNA(Thr) + 4 tRNA(Trp) + 8 tRNA(Tyr) + 20 tRNA(Val) + YCL059C_peptide  (cytoplasm)

20940. r_YCR031C_peptide_translation
   554 H2O + 277 ATP + 277 GTP + 17 Ala-tRNA(Ala) + 15 Arg-tRNA(Arg) + 3 Asn-tRNA(Asn) + 8 Asp-tRNA(Asp) + Cys-tRNA(Cys) + 4 Gln-tRNA(Gln) + 4 Glu-tRNA(Glu) + 15 Gly-tRNA(Gly) + 2 His-tRNA(His) + 6 Ile-tRNA(Ile) + 6 Leu-tRNA(Leu) + 9 Lys-tRNA(Lys) + 4 Met-tRNA(Met) + 3 Phe-tRNA(Phe) + 5 Pro-tRNA(Pro) + 9 Ser-tRNA(Ser) + 11 Thr-tRNA(Thr) + 2 Tyr-tRNA(Tyr) + 14 Val-tRNA(Val) => 554 H+ + 554 phosphate + 277 ADP + 277 GDP + 17 tRNA(Ala) + 15 tRNA(Arg) + 3 tRNA(Asn) + 8 tRNA(Asp) + tRNA(Cys) + 4 tRNA(Gln) + 4 tRNA(Glu) + 15 tRNA(Gly) + 2 tRNA(His) + 6 tRNA(Ile) + 6 tRNA(Leu) + 9 tRNA(Lys) + 4 tRNA(Met) + 3 tRNA(Phe) + 5 tRNA(Pro) + 9 tRNA(Ser) + 11 tRNA(Thr) + 2 tRNA(Tyr) + 14 tRNA(Val) + YCR031C_peptide  (cytoplasm)

20941. r_YCR057C_peptide_translation
   3698 H2O + 1849 ATP + 1849 GTP + 58 Ala-tRNA(Ala) + 44 Arg-tRNA(Arg) + 54 Asn-tRNA(Asn) + 75 Asp-tRNA(Asp) + 8 Cys-tRNA(Cys) + 34 Gln-tRNA(Gln) + 61 Glu-tRNA(Glu) + 53 Gly-tRNA(Gly) + 18 His-tRNA(His) + 55 Ile-tRNA(Ile) + 75 Leu-tRNA(Leu) + 52 Lys-tRNA(Lys) + 14 Met-tRNA(Met) + 60 Phe-tRNA(Phe) + 25 Pro-tRNA(Pro) + 86 Ser-tRNA(Ser) + 52 Thr-tRNA(Thr) + 14 Trp-tRNA(Trp) + 22 Tyr-tRNA(Tyr) + 64 Val-tRNA(Val) => 3698 H+ + 3698 phosphate + 1849 ADP + 1849 GDP + 58 tRNA(Ala) + 44 tRNA(Arg) + 54 tRNA(Asn) + 75 tRNA(Asp) + 8 tRNA(Cys) + 34 tRNA(Gln) + 61 tRNA(Glu) + 53 tRNA(Gly) + 18 tRNA(His) + 55 tRNA(Ile) + 75 tRNA(Leu) + 52 tRNA(Lys) + 14 tRNA(Met) + 60 tRNA(Phe) + 25 tRNA(Pro) + 86 tRNA(Ser) + 52 tRNA(Thr) + 14 tRNA(Trp) + 22 tRNA(Tyr) + 64 tRNA(Val) + YCR057C_peptide  (cytoplasm)

20942. r_YCR072C_peptide_translation
   2066 H2O + 1033 ATP + 1033 GTP + 27 Ala-tRNA(Ala) + 23 Arg-tRNA(Arg) + 19 Asn-tRNA(Asn) + 36 Asp-tRNA(Asp) + 12 Cys-tRNA(Cys) + 15 Gln-tRNA(Gln) + 15 Glu-tRNA(Glu) + 37 Gly-tRNA(Gly) + 17 His-tRNA(His) + 28 Ile-tRNA(Ile) + 39 Leu-tRNA(Leu) + 41 Lys-tRNA(Lys) + 11 Met-tRNA(Met) + 10 Phe-tRNA(Phe) + 26 Pro-tRNA(Pro) + 55 Ser-tRNA(Ser) + 39 Thr-tRNA(Thr) + 16 Trp-tRNA(Trp) + 13 Tyr-tRNA(Tyr) + 37 Val-tRNA(Val) => 2066 H+ + 2066 phosphate + 1033 ADP + 1033 GDP + 27 tRNA(Ala) + 23 tRNA(Arg) + 19 tRNA(Asn) + 36 tRNA(Asp) + 12 tRNA(Cys) + 15 tRNA(Gln) + 15 tRNA(Glu) + 37 tRNA(Gly) + 17 tRNA(His) + 28 tRNA(Ile) + 39 tRNA(Leu) + 41 tRNA(Lys) + 11 tRNA(Met) + 10 tRNA(Phe) + 26 tRNA(Pro) + 55 tRNA(Ser) + 39 tRNA(Thr) + 16 tRNA(Trp) + 13 tRNA(Tyr) + 37 tRNA(Val) + YCR072C_peptide  (cytoplasm)

20943. r_YDL007W_peptide_translation
   1754 H2O + 877 ATP + 877 GTP + 20 Ala-tRNA(Ala) + 20 Arg-tRNA(Arg) + 14 Asn-tRNA(Asn) + 28 Asp-tRNA(Asp) + 4 Cys-tRNA(Cys) + 17 Gln-tRNA(Gln) + 42 Glu-tRNA(Glu) + 32 Gly-tRNA(Gly) + 6 His-tRNA(His) + 31 Ile-tRNA(Ile) + 47 Leu-tRNA(Leu) + 44 Lys-tRNA(Lys) + 15 Met-tRNA(Met) + 10 Phe-tRNA(Phe) + 23 Pro-tRNA(Pro) + 28 Ser-tRNA(Ser) + 23 Thr-tRNA(Thr) + 10 Tyr-tRNA(Tyr) + 24 Val-tRNA(Val) => 1754 H+ + 1754 phosphate + 877 ADP + 877 GDP + 20 tRNA(Ala) + 20 tRNA(Arg) + 14 tRNA(Asn) + 28 tRNA(Asp) + 4 tRNA(Cys) + 17 tRNA(Gln) + 42 tRNA(Glu) + 32 tRNA(Gly) + 6 tRNA(His) + 31 tRNA(Ile) + 47 tRNA(Leu) + 44 tRNA(Lys) + 15 tRNA(Met) + 10 tRNA(Phe) + 23 tRNA(Pro) + 28 tRNA(Ser) + 23 tRNA(Thr) + 10 tRNA(Tyr) + 24 tRNA(Val) + YDL007W_peptide  (cytoplasm)

20944. r_YDL014W_peptide_translation
   1314 H2O + 657 ATP + 657 GTP + 25 Ala-tRNA(Ala) + 35 Arg-tRNA(Arg) + 5 Asn-tRNA(Asn) + 12 Asp-tRNA(Asp) + 3 Cys-tRNA(Cys) + 6 Gln-tRNA(Gln) + 20 Glu-tRNA(Glu) + 62 Gly-tRNA(Gly) + 7 His-tRNA(His) + 18 Ile-tRNA(Ile) + 16 Leu-tRNA(Leu) + 18 Lys-tRNA(Lys) + 9 Met-tRNA(Met) + 10 Phe-tRNA(Phe) + 16 Pro-tRNA(Pro) + 24 Ser-tRNA(Ser) + 6 Thr-tRNA(Thr) + Trp-tRNA(Trp) + 8 Tyr-tRNA(Tyr) + 27 Val-tRNA(Val) => 1314 H+ + 1314 phosphate + 657 ADP + 657 GDP + 25 tRNA(Ala) + 35 tRNA(Arg) + 5 tRNA(Asn) + 12 tRNA(Asp) + 3 tRNA(Cys) + 6 tRNA(Gln) + 20 tRNA(Glu) + 62 tRNA(Gly) + 7 tRNA(His) + 18 tRNA(Ile) + 16 tRNA(Leu) + 18 tRNA(Lys) + 9 tRNA(Met) + 10 tRNA(Phe) + 16 tRNA(Pro) + 24 tRNA(Ser) + 6 tRNA(Thr) + tRNA(Trp) + 8 tRNA(Tyr) + 27 tRNA(Val) + YDL014W_peptide  (cytoplasm)

20945. r_YDL031W_peptide_translation
   3986 H2O + 1993 ATP + 1993 GTP + 72 Ala-tRNA(Ala) + 59 Arg-tRNA(Arg) + 57 Asn-tRNA(Asn) + 73 Asp-tRNA(Asp) + 2 Cys-tRNA(Cys) + 43 Gln-tRNA(Gln) + 76 Glu-tRNA(Glu) + 53 Gly-tRNA(Gly) + 12 His-tRNA(His) + 48 Ile-tRNA(Ile) + 93 Leu-tRNA(Leu) + 109 Lys-tRNA(Lys) + 24 Met-tRNA(Met) + 41 Phe-tRNA(Phe) + 39 Pro-tRNA(Pro) + 71 Ser-tRNA(Ser) + 44 Thr-tRNA(Thr) + 5 Trp-tRNA(Trp) + 27 Tyr-tRNA(Tyr) + 48 Val-tRNA(Val) => 3986 H+ + 3986 phosphate + 1993 ADP + 1993 GDP + 72 tRNA(Ala) + 59 tRNA(Arg) + 57 tRNA(Asn) + 73 tRNA(Asp) + 2 tRNA(Cys) + 43 tRNA(Gln) + 76 tRNA(Glu) + 53 tRNA(Gly) + 12 tRNA(His) + 48 tRNA(Ile) + 93 tRNA(Leu) + 109 tRNA(Lys) + 24 tRNA(Met) + 41 tRNA(Phe) + 39 tRNA(Pro) + 71 tRNA(Ser) + 44 tRNA(Thr) + 5 tRNA(Trp) + 27 tRNA(Tyr) + 48 tRNA(Val) + YDL031W_peptide  (cytoplasm)

20946. r_YDL061C_peptide_translation
   230 H2O + 115 ATP + 115 GTP + 2 Ala-tRNA(Ala) + 8 Arg-tRNA(Arg) + 3 Asn-tRNA(Asn) + 2 Asp-tRNA(Asp) + 4 Cys-tRNA(Cys) + 2 Gln-tRNA(Gln) + 2 Glu-tRNA(Glu) + 4 Gly-tRNA(Gly) + 4 His-tRNA(His) + 2 Ile-tRNA(Ile) + 2 Leu-tRNA(Leu) + 4 Lys-tRNA(Lys) + 2 Met-tRNA(Met) + 4 Phe-tRNA(Phe) + Pro-tRNA(Pro) + 4 Ser-tRNA(Ser) + Thr-tRNA(Thr) + Trp-tRNA(Trp) + 2 Tyr-tRNA(Tyr) + 3 Val-tRNA(Val) => 230 H+ + 230 phosphate + 115 ADP + 115 GDP + 2 tRNA(Ala) + 8 tRNA(Arg) + 3 tRNA(Asn) + 2 tRNA(Asp) + 4 tRNA(Cys) + 2 tRNA(Gln) + 2 tRNA(Glu) + 4 tRNA(Gly) + 4 tRNA(His) + 2 tRNA(Ile) + 2 tRNA(Leu) + 4 tRNA(Lys) + 2 tRNA(Met) + 4 tRNA(Phe) + tRNA(Pro) + 4 tRNA(Ser) + tRNA(Thr) + tRNA(Trp) + 2 tRNA(Tyr) + 3 tRNA(Val) + YDL061C_peptide  (cytoplasm)

20947. r_YDL075W_peptide_translation
   458 H2O + 229 ATP + 229 GTP + 10 Ala-tRNA(Ala) + 11 Arg-tRNA(Arg) + 4 Asn-tRNA(Asn) + 5 Asp-tRNA(Asp) + 2 Gln-tRNA(Gln) + 10 Glu-tRNA(Glu) + 6 Gly-tRNA(Gly) + 3 His-tRNA(His) + 4 Ile-tRNA(Ile) + 11 Leu-tRNA(Leu) + 13 Lys-tRNA(Lys) + 3 Met-tRNA(Met) + 3 Phe-tRNA(Phe) + 4 Pro-tRNA(Pro) + 4 Ser-tRNA(Ser) + 4 Thr-tRNA(Thr) + Trp-tRNA(Trp) + 3 Tyr-tRNA(Tyr) + 13 Val-tRNA(Val) => 458 H+ + 458 phosphate + 229 ADP + 229 GDP + 10 tRNA(Ala) + 11 tRNA(Arg) + 4 tRNA(Asn) + 5 tRNA(Asp) + 2 tRNA(Gln) + 10 tRNA(Glu) + 6 tRNA(Gly) + 3 tRNA(His) + 4 tRNA(Ile) + 11 tRNA(Leu) + 13 tRNA(Lys) + 3 tRNA(Met) + 3 tRNA(Phe) + 4 tRNA(Pro) + 4 tRNA(Ser) + 4 tRNA(Thr) + tRNA(Trp) + 3 tRNA(Tyr) + 13 tRNA(Val) + YDL075W_peptide  (cytoplasm)

20948. r_YDL081C_peptide_translation
   430 H2O + 215 ATP + 215 GTP + 20 Ala-tRNA(Ala) + 5 Asn-tRNA(Asn) + 8 Asp-tRNA(Asp) + Gln-tRNA(Gln) + 15 Glu-tRNA(Glu) + 10 Gly-tRNA(Gly) + 5 Ile-tRNA(Ile) + 11 Leu-tRNA(Leu) + 5 Lys-tRNA(Lys) + 3 Met-tRNA(Met) + 4 Phe-tRNA(Phe) + 2 Pro-tRNA(Pro) + 8 Ser-tRNA(Ser) + 3 Thr-tRNA(Thr) + Trp-tRNA(Trp) + Tyr-tRNA(Tyr) + 5 Val-tRNA(Val) => 430 H+ + 430 phosphate + 215 ADP + 215 GDP + 20 tRNA(Ala) + 5 tRNA(Asn) + 8 tRNA(Asp) + tRNA(Gln) + 15 tRNA(Glu) + 10 tRNA(Gly) + 5 tRNA(Ile) + 11 tRNA(Leu) + 5 tRNA(Lys) + 3 tRNA(Met) + 4 tRNA(Phe) + 2 tRNA(Pro) + 8 tRNA(Ser) + 3 tRNA(Thr) + tRNA(Trp) + tRNA(Tyr) + 5 tRNA(Val) + YDL081C_peptide  (cytoplasm)